Citrate cycle (TCA cycle) in Oribacterium parvum ACB1
Subsystem of 796943.122 (emmamglass/ProbioticsAndWomensHealth), a genome-scale metabolic model of Oribacterium parvum ACB1. It holds 4 reactions and 5 genes.
The model file names no subsystems; reactions are grouped by the subsystem or pathway that their identifiers have in BiGG, VMH, KEGG or MetaCyc, so a group may be only a fragment of its pathway.
Gene identifiers with a prefix, such as bwh:A9C19_08305, appear to be sequence matches in KEGG and can belong to other species.

1. 2-oxoacid dehydrogenase family protein (rxn31235_c), EC 2.3.1.61
   Dihydrolipoamide-E + Succinyl-CoA <=> S-Succinyldihydrolipoamide-E + CoA  (cytosol)
   Genes: bwh:A9C19_08305

2. Complex_II (rxn30643_c), EC 1.3.5.1
   Q + Succinate <=> QH2 + Fumarate  (cytosol)
   Genes: ful:C4N20_04560 or fpr:FP2_16180

3. Fumarate Hydratase (rxn33856_c), EC 4.2.1.2
   L-Malate <=> H2O + Fumarate  (cytosol)
   Genes: cthd:CDO33_09905

4. Pyruvic Carboxylase (rxn28116_c), EC 6.4.1.1
   ATP + Pyruvate + H2CO3 => ADP + Phosphate + Oxaloacetate + H+  (cytosol)
   Genes: dps:DP0686